Cardiolipin Biosynthesis CL(18:1(9Z)/20:0/22:1(13Z)/22:1(13Z)) (SMP0081716, PW082732)

Organism: Arabidopsis thaliana
Category: Metabolic

Summary:
Cardiolipin (CL) is an important component of the inner mitochondrial membrane, and it is essential for the optimal function of numerous enzymes that are involved in mitochondrial energy metabolism (Wikipedia). Cardiolipin biosynthesis occurs mainly in the mitochondria. All membrane-localized enzymes are coloured dark green in the image. First, dihydroxyacetone phosphate (or glycerone phosphate) from glycolysis is used by the chloroplastic enzyme glycerol-3-phosphate dehydrogenase [NAD(+)] to synthesize sn-glycerol 3-phosphate. Second, the mitochondrial enzyme glycerol-3-phosphate acyltransferase esterifies an acyl-group to the sn-1 position of sn-glycerol 3-phosphate to form 1-acyl-sn-glycerol 3-phosphate (lysophosphatidic acid or LPA). Third, the enzyme 1-acyl-sn-glycerol-3-phosphate acyltransferase converts LPA into phosphatidic acid (PA or 1,2-diacyl-sn-glycerol 3-phosphate) by esterifying an acyl-group to the sn-2 position of the glycerol backbone. PA is then transferred to the inner mitochondrial membrane to continue cardiolipin synthesis. Fourth, magnesium-dependent phosphatidate cytidylyltransferase catalyzes the conversion of PA into CDP-diacylglycerol. Fifth, CDP-diacylglycerol--glycerol-3-phosphate 3-phosphatidyltransferase synthesizes phosphatidylglycerophosphate (PGP). Sixth, phosphatidylglycerophosphatase and protein-tyrosine phosphatase dephosphorylates PGP to form phosphatidylglycerol (PG). Last, cardiolipin synthase catalyzes the synthesis of cardiolipin by transferring a phosphatidyl group from a second CDP-diacylglycerol to PG. It requires a divalent metal cation cofactor.

Steps:
1. NADH + Dihydroxyacetone phosphate + Hydrogen Ion => NAD + Glycerol 3-phosphate; enzyme: Glycerol-3-phosphate dehydrogenase [NAD(+)], chloroplastic (DHAPRD)
2. Oleoyl-CoA + Glycerol 3-phosphate => Coenzyme A + LPA(18:1(9Z)/0:0); enzyme: glycerol-3-phosphate acyltransferase 1 (GPAT1)
3. Eicosanoyl-CoA + LPA(18:1(9Z)/0:0) => Coenzyme A + PA(18:1(9Z)/20:0); enzyme: 1-acyl-sn-glycerol-3-phosphate acyltransferase 3 (LPAT3)
4. Transport: PA(18:1(9Z)/20:0) [Mitochondrial Outer Membrane] => PA(18:1(9Z)/20:0) [Mitochondrial Inner Membrane]
5. Cytidine triphosphate + PA(18:1(9Z)/20:0) => CDP-DG(18:1(9Z)/20:0) + Pyrophosphate; enzyme: Phosphatidate cytidylyltransferase 1 (CDS1); EC 2.7.7.41
6. CDP-DG(18:1(9Z)/20:0) + Glycerol 3-phosphate => Cytidine monophosphate + PGP(18:1(9Z)/20:0); enzyme: CDP-diacylglycerol--glycerol-3-phosphate 3-phosphatidyltransferase 1, chloroplastic (PGP1); EC 2.7.8.5
7. Water + PGP(18:1(9Z)/20:0) => PG(18:1(9Z)/20:0) + Phosphate; enzyme: Putative dual specificity protein phosphatase DSP8 (AT2G35680)
8. PG(18:1(9Z)/20:0) + CDP-DG(22:1(13Z)/22:1(13Z)) => Cytidine monophosphate + CL(18:1(9Z)/20:0/22:1(13Z)/22:1(13Z)); enzyme: Cardiolipin synthase (CMP-forming), mitochondrial (CLS)

Linked pathways:
Glycolysis via Dihydroxyacetone phosphate

Proteins:
Cardiolipin synthase (CMP-forming), mitochondrial (CLS, Q93YW7); Phosphatidate cytidylyltransferase 1 (CDS1, O04928); 1-acyl-sn-glycerol-3-phosphate acyltransferase 3 (LPAT3, Q9SYC8); Putative dual specificity protein phosphatase DSP8 (AT2G35680, Q9ZQP1); glycerol-3-phosphate acyltransferase 1 (GPAT1, Q9SHJ5); CDP-diacylglycerol--glycerol-3-phosphate 3-phosphatidyltransferase 1, chloroplastic (PGP1, O80952); Glycerol-3-phosphate dehydrogenase [NAD(+)] 1, chloroplastic (DHAPRD, Q9SCX9)

Metabolites:
CDP-DG(18:1(9Z)/20:0); CDP-DG(22:1(13Z)/22:1(13Z)); CL(18:1(9Z)/20:0/22:1(13Z)/22:1(13Z)); Coenzyme A; Cytidine monophosphate; Cytidine triphosphate; Dihydroxyacetone phosphate; Eicosanoyl-CoA; Glycerol 3-phosphate; Hydrogen Ion; LPA(18:1(9Z)/0:0); NAD; NADH; Oleoyl-CoA; PA(18:1(9Z)/20:0); PG(18:1(9Z)/20:0); PGP(18:1(9Z)/20:0); Phosphate; Pyrophosphate; Water